One subsystem of GCA_013009555.1 (dienerlab/2026_strain_course), a genome-scale metabolic model of an organism or community that the file does not name: 6 reactions and 2 genes.

reaction | equation | compartment | EC | gene rule | PMID
D-mannose-6-phosphate aldose-ketose-isomerase | D-mannose-6-phosphate <-> D-fructose-6-phosphate | cytosol | 5.3.1.8 | - | -
Cellobiose 2-epimerase | CELB <-> D-Glucosyl-D-mannose | cytosol | 5.1.3.11 | CP046176_1_3224 | -
Cellobiose 2-epimerase | alpha-Cellobiose <-> D-Glucosyl-D-mannose | cytosol | 5.1.3.11 | CP046176_1_3224 | -
Cellobiose 2-epimerase | beta-Cellobiose <-> D-Glucosyl-D-mannose | cytosol | 5.1.3.11 | CP046176_1_3224 | -
D-Mannose 6-phosphate 1,6-phosphomutase | D-mannose-6-phosphate <-> D-Mannose1-phosphate | cytosol | 5.4.2.8 | CP046176_1_2775 | -
D-mannose-6-phosphate aldose-ketose-isomerase | D-mannose-6-phosphate <-> 6-O-phosphonato-beta-D-fructofuranose | cytosol | 5.3.1.8 | - | -

Subsystem: beta-(1,4)-mannan degradation